Alternate Carbon Metabolism in an organism or community that the file does not name
Subsystem of EaedisUSNM41457 (maureencarey/paradigm), a genome-scale metabolic model of an organism or community that the file does not name. It holds 12 reactions and 13 genes.
The model file names no subsystems; reactions are grouped by the subsystem or pathway that their identifiers have in BiGG, VMH, KEGG or MetaCyc, so a group may be only a fragment of its pathway.

1. Acetate-CoA ligase (ADP-forming) (ACCOAL), EC 6.2.1.13
   ATP + CoA + Propionate (n-C3:0) → ADP + Phosphate + Propanoyl-CoA  (cytosol)
   Genes: EDEG_01993-t26_1-p1 or EDEG_01995-t26_1-p1
   MetaNetX MNXR95221

2. L-fucose isomerase (ARABDI), EC 5.3.1.3
   D Arabinose → D-Ribulose  (cytosol)
   Genes: EDEG_04058-t26_1-p1
   Rhea 13850, 13852; KEGG R01577; MetaNetX MNXR95909

3. Glycerol-3-phosphate dehydrogenase (NADP) (G3PD2), EC 1.1.1.94
   Glycerol 3-phosphate + NADP+ → Dihydroxyacetone phosphate + H+ + NADPH  (cytosol)
   Genes: EDEG_02000-t26_1-p1
   Rhea 11098, 11096; KEGG R00844; MetaNetX MNXR99877

4. Phosphofructokinase (PFK_2), EC 2.7.1.56, 2.7.1.11, 2.7.1.144
   ATP + D-Tagatose 6-phosphate → ADP + H+ + D-Tagatose 1,6-biphosphate  (cytosol)
   Genes: (EDEG_01420-t26_1-p1 and EDEG_01420-t26_1-p1) or EDEG_01420-t26_1-p1
   Rhea 12423, 12422; KEGG R03236; MetaNetX MNXR102509

5. 2,5-diketo-D-gluconate reductase (DKGLCNR1)
   2,5-diketo-D-gluconate + H+ + NADPH → 2-Dehydro-L-gulonate + NADP+  (cytosol)
   Genes: EDEG_00057-t26_1-p1
   MetaNetX MNXR97489

6. Alcohol dehydrogenase (glycerol) (ALCD19), EC 1.1.1.72, 1.1.1.21
   D-Glyceraldehyde + H+ + NADH → Glycerol + NAD+  (cytosol)
   Genes: EDEG_00057-t26_1-p1
   Rhea 30029, 30030; KEGG R01036; MetaNetX MNXR95709

7. Phosphoglucomutase (PGMT), EC 5.4.2.8, 5.4.2.2, 5.4.2.5
   D-Glucose 1-phosphate → D-Glucose 6-phosphate  (cytosol)
   Genes: EDEG_02496-t26_1-p1 or EDEG_03034-t26_1-p1 or EDEG_03490-t26_1-p1
   KEGG R08639; MetaNetX MNXR102548

8. Alpha,alpha-trehalose-phosphate synthase (UDP-forming) (TRE6PS), EC 2.4.1.15
   D-Glucose 6-phosphate + UDPglucose → H+ + Alpha,alpha'-Trehalose 6-phosphate + UDP  (cytosol)
   Genes: (EDEG_00107-t26_1-p1 and EDEG_00107-t26_1-p1 and EDEG_00795-t26_1-p1) or (EDEG_00107-t26_1-p1 and EDEG_00795-t26_1-p1) or EDEG_00795-t26_1-p1
   Rhea 18890, 18892; KEGG R00836, R06043; MetaNetX MNXR104927

9. Trehalose-phosphatase (TRE6PP), EC 3.1.3.12
   H2O + Alpha,alpha'-Trehalose 6-phosphate → Phosphate + Trehalose  (cytosol)
   Genes: (EDEG_00107-t26_1-p1 and EDEG_00107-t26_1-p1 and EDEG_00795-t26_1-p1) or (EDEG_00107-t26_1-p1 and EDEG_00795-t26_1-p1) or EDEG_00107-t26_1-p1
   Rhea 23421, 23422; KEGG R02778, R06228; MetaNetX MNXR104926

10. Alpha,alpha-trehalase (TREH), EC 3.2.1.28
   H2O + Trehalose → 2 D-Glucose  (cytosol)
   Rhea 20868, 20870; KEGG R00010, R06103; MetaNetX MNXR95163

11. Phosphomannomutase (PMANM), EC 5.4.2.8
   D-Mannose 1-phosphate → D-Mannose 6-phosphate  (cytosol)
   Genes: EDEG_00763-t26_1-p1 or EDEG_02003-t26_1-p1 or EDEG_03490-t26_1-p1
   Rhea 11143, 11141; KEGG R01818; MetaNetX MNXR101729

12. Phosphopentomutase (PPM), EC 5.4.2.2, 5.4.2.7
   Alpha-D-Ribose 1-phosphate → Alpha-D-Ribose 5-phosphate  (cytosol)
   Genes: EDEG_03490-t26_1-p1
   MetaNetX MNXR103115

Genes: EDEG_01993-t26_1-p1, EDEG_01995-t26_1-p1, EDEG_04058-t26_1-p1, EDEG_02000-t26_1-p1, EDEG_01420-t26_1-p1, EDEG_00107-t26_1-p1, EDEG_00795-t26_1-p1, EDEG_00057-t26_1-p1, EDEG_02496-t26_1-p1, EDEG_03034-t26_1-p1, EDEG_03490-t26_1-p1, EDEG_00763-t26_1-p1, EDEG_02003-t26_1-p1